Lysine biosynthesis in Parvimonas micra
Subsystem of KBase model GCF_000800295.1, a genome-scale metabolic model of Parvimonas micra. It holds 6 reactions and 3 genes.
The model file names no subsystems; reactions are grouped by the subsystem or pathway that their identifiers have in BiGG, VMH, KEGG or MetaCyc, so a group may be only a fragment of its pathway.

reaction | equation | compartment | EC | gene rule | PMID
rxn01972_c0: N6-Acetyl-LL-2,6-diaminoheptanedioate amidohydrolase | H2O + N-acetyl-LL-2,6-diaminopimelate ⇌ Acetate + LL-2,6-Diaminopimelate | cytosol | 3.5.1.47 | NW74_RS06960 and NW74_RS01905 | -
rxn03012_c0: rxn03012 | L-2-Amino-6-oxopimelate → H2O + H+ + tetrahydrodipicolinate | cytosol | 3.5.99.- | - | -
rxn02011_c0: UDP-N-acetylmuramoyl-L-alanyl-D-glutamate:(L)-meso-2,6-diaminoheptanedioate gamma-ligase (ADP-forming) | ATP + meso-2,6-Diaminopimelate + UDP-N-acetylmuramoyl-L-alanyl-D-glutamate → ADP + Phosphate + H+ + UDP-N-acetylmuramoyl-L-alanyl-D-gamma-glutamyl-meso-2-6-diaminopimelate | cytosol | 6.3.2.13 | NW74_RS01795 | -
rxn03164_c0: UDP-N-acetylmuramoyl-L-alanyl-D-glutamyl-meso-2,6-diaminoheptanedioate:D-alanyl-D-alanine ligase(ADP-forming) | ATP + Ala-Ala + UDP-N-acetylmuramoyl-L-alanyl-D-gamma-glutamyl-meso-2-6-diaminopimelate → ADP + Phosphate + H+ + UDP-N-acetylmuramoyl-L-alanyl-D-glutamyl-6-carboxy-L-lysyl-D-alanyl- D-alanine | cytosol | 6.3.2.10, 6.3.2.15 | - | -
rxn02929_c0: 2,3,4,5-Tetrahydrodipicolinate:NADP+ oxidoreductase | NADPH + H+ + Dihydrodipicolinate → NADP + tetrahydrodipicolinate | cytosol | 1.3.1.26 | - | -
rxn00313_c0: meso-2,6-diaminoheptanedioate carboxy-lyase (L-lysine-forming) | H+ + meso-2,6-Diaminopimelate → CO2 + L-Lysine | cytosol | 4.1.1.20 | - | -

Genes: NW74_RS06960, NW74_RS01905, NW74_RS01795